Reactions with no subsystem in an organism or community that the file does not name
Subsystem of lane821s003038_bin.1.o (franciscozorrilla/soil_auxo), a genome-scale metabolic model of an organism or community that the file does not name. It holds 3 reactions and 1 gene.

- 5-Formyltetrahydrofolate + H+ <-> H2O + 5,10-Methenyltetrahydrofolate in the cytosol. MTAM_1, no gene assigned.
- H+ + NADH + O2 -> Hydrogen peroxide + NAD+ in the cytosol. NADH oxidase (EC 1.6.3.1, 1.6.3.3), encoded by k141_284_flag_0_multi_1343_7267_len_264416_197. Rhea 11264, 11265; KEGG R07171; MetaNetX MNXR102010.
- 0.000223 10-Formyltetrahydrofolate + 0.513689 L-Alanine + 0.000223 S-Adenosyl-L-methionine + 0.295792 L-Arginine + 0.241055 L-Asparagine + 0.241055 L-Aspartate + 54.1248 ATP + 0.005205 Calcium + 0.005205 Chloride + 0.000576 CoA + 0.0001 Co2+ + 0.133508 CTP + 0.000709 Copper + 0.09158 L-Cysteine + 0.026166 DATP + 0.027017 DCTP + 0.027017 DGTP + 0.026166 DTTP + 0.000223 FAD + 0.006715 Fe2+ + 0.007808 Iron (Fe3+) + 0.26316 L-Glutamine + 0.26316 L-Glutamate + 0.612638 Glycine + 0.215096 GTP + 48.6015 H2O + 0.094738 L-Histidine + 0.290529 L-Isoleucine + 0.195193 Potassium + 0.450531 L-Leucine + 0.343161 L-Lysine + 0.153686 L-Methionine + 0.008675 Magnesium + 0.000223 5,10-Methylenetetrahydrofolate + 0.000691 Manganese + 0.0001 Menaquinol 8 + 0.001831 NAD+ + 0.000447 NADP+ + 0.185265 L-Phenylalanine + 0.221055 L-Proline + 0.000223 Pyridoxal 5'-phosphate + 0.000223 Riboflavin C17H20N4O6 + 0.215792 L-Serine + 0.004338 Sulfate + 0.000223 5,6,7,8-Tetrahydrofolate + 0.000223 Thiamine diphosphate + 0.253687 L-Threonine + 0.056843 L-Tryptophan + 0.137896 L-Tyrosine + 0.1 Undecaprenyl-diphospho-N-acetylmuramoyl-(N-acetylglucosamine)-L-ala-D-glu-meso-2,6-diaminopimeloyl-D-ala-D-ala + 0.144104 UTP + 0.423162 L-Valine + 0.000341 Zinc -> 53.95 ADP + 53.95 H+ + 53.9457 Phosphate + 0.773903 Diphosphate in the cytosol. Biomass reaction, no gene assigned.